Arginine and proline metabolism in Escherichia coli UTI89 (genome 364106.46)
Subsystem of BiGGr 364106_46, a genome-scale metabolic model of Escherichia coli UTI89 (genome 364106.46). It holds 38 reactions and 39 genes.
The model file names no subsystems; reactions are grouped by the subsystem or pathway that their identifiers have in BiGG, VMH, KEGG or MetaCyc, so a group may be only a fragment of its pathway.

1. acetylornithine deacetylase, EC 3.5.1.14, 3.5.1.16
   N(2)-acetyl-L-ornithine + H2O => acetate + L-ornithinium(1+)  (cytosol)
   Genes: MBPPAJAK_04216
   Rhea 15941

2. ornithine carbamoyltransferase
   carbamoyl phosphate(2-) + L-ornithinium(1+) <=> L-citrulline + hydron + phosphate  (cytosol)
   Genes: MBPPAJAK_04514 or MBPPAJAK_04514 or MBPPAJAK_04510
   Rhea 19513

3. argininosuccinate synthase, EC 6.3.4.5
   L-aspartate(1-) + ATP(4-) + L-citrulline => adenosine 5'-monophosphate(2-) + (N(omega)-L-arginino)succinate(1-) + hydron + diphosphate(3-)  (cytosol)
   Genes: MBPPAJAK_03350
   Rhea 10932

4. argininosuccinate lyase, EC 4.3.2.1
   (N(omega)-L-arginino)succinate(1-) <=> L-argininium(1+) + fumarate(2-)  (cytosol)
   Genes: MBPPAJAK_04219
   Rhea 24020

5. arginine decarboxylase, EC 4.1.1.19
   L-argininium(1+) + hydron => agmatinium(2+) + CO2  (cytosol)
   Genes: MBPPAJAK_04372
   Rhea 17641

6. agmatinase, EC 3.5.3.11
   agmatinium(2+) + H2O => 1,4-butanediammonium + carbamimidic acid  (cytosol)
   Genes: MBPPAJAK_03090
   Rhea 13929

7. Putrescine Transaminase, EC 2.6.1.29, 2.6.1.82
   2-oxoglutarate(2-) + 1,4-butanediammonium => 4-ammoniobutanal + L-glutamate(1-)  (cytosol)
   Genes: MBPPAJAK_03265
   Rhea 23816

8. Aminobutyraldehyde dehydrogenase, EC 1.2.1.-, 1.2.1.19, 1.2.1.3
   4-ammoniobutanal + H2O + NAD(1-) => gamma-aminobutyric acid + 2 hydron + NADH(2-)  (cytosol)
   Genes: MBPPAJAK_01524
   Rhea 19105

9. 4-aminobutyrate transaminase, EC 2.6.1.19
   gamma-aminobutyric acid + 2-oxoglutarate(2-) => L-glutamate(1-) + 4-oxobutanoate  (cytosol)
   Genes: MBPPAJAK_02800
   Rhea 23352

10. acetylornithine transaminase, EC 2.6.1.11
   N(2)-acetyl-L-ornithine + 2-oxoglutarate(2-) <=> 2-acetamido-5-oxopentanoate + L-glutamate(1-)  (cytosol)
   Genes: MBPPAJAK_01791 or MBPPAJAK_03577 or MBPPAJAK_02800
   Rhea 18049

11. N-acetyl-g-glutamyl-phosphate reductase, EC 1.2.1.38
   2-acetamido-5-oxopentanoate + NADP(3-) + phosphate <=> N-acetyl-L-gamma-glutamyl phosphate(3-) + hydron + NADPH(4-)  (cytosol)
   Genes: MBPPAJAK_04217
   Rhea 21588

12. glutamate-5-semialdehyde dehydrogenase, EC 1.2.1.41
   L-gamma-glutamyl phosphate(2-) + hydron + NADPH(4-) => L-glutamic 5-semialdehyde zwitterion + NADP(3-) + phosphate  (cytosol)
   Genes: MBPPAJAK_00265
   Rhea 19541

13. L-glutamate 5-semialdehyde dehydratase (spontaneous)
   L-glutamic 5-semialdehyde zwitterion => (S)-1-pyrroline-5-carboxylate + H2O + hydron  (cytosol)
   Genes: none (spontaneous)
   Rhea 28234

14. adenosylmethionine decarboxylase, EC 4.1.1.50
   (S)-S-adenosyl-L-methionine + hydron => S-adenosylmethioninaminium + CO2  (cytosol)
   Genes: MBPPAJAK_00120

15. spermidine synthase, EC 2.5.1.16
   S-adenosylmethioninaminium + 1,4-butanediammonium => 5'-S-methyl-5'-thioadenosine + hydron + spermidine(3+)  (cytosol)
   Genes: MBPPAJAK_00121
   Rhea 12721

16. methylthioadenosine nucleosidase, EC 3.2.2.16, 3.2.2.9
   5'-S-methyl-5'-thioadenosine + H2O => S-methyl-5-thio-D-ribofuranose + adenine  (cytosol)
   Genes: MBPPAJAK_00159
   Rhea 13617

17. pyrroline-5-carboxylate reductase, EC 1.5.1.2
   (S)-1-pyrroline-5-carboxylate + 2 hydron + NADPH(4-) => NADP(3-) + L-proline  (cytosol)
   Genes: MBPPAJAK_00372
   Rhea 14109

18. succinate-semialdehyde dehydrogenase (NADP), EC 1.2.1.16, 1.2.1.79
   H2O + NADP(3-) + 4-oxobutanoate => 2 hydron + NADPH(4-) + succinate(2-)  (cytosol)
   Genes: MBPPAJAK_01602 or MBPPAJAK_02799
   Rhea 13213

19. Succinylarginine dihydrolase, EC 3.5.3.23
   2 H2O + 2 hydron + N(2)-(3-carboxylatopropionyl)-L-arginine(1-) => CO2 + 2 ammonium + N(2)-succinyl-L-ornithinate(1-)  (cytosol)
   Genes: MBPPAJAK_01788
   Rhea 19533

20. Succinylornithine transaminase, EC 2.6.1.81
   2-oxoglutarate(2-) + N(2)-succinyl-L-ornithinate(1-) => L-glutamate(1-) + N-succinyl-L-glutamic 5-semialdehyde(2-)  (cytosol)
   Genes: MBPPAJAK_01791
   Rhea 16953

21. glutamate 5-kinase, EC 2.7.2.11
   ATP(4-) + L-glutamate(1-) => ADP(3-) + L-gamma-glutamyl phosphate(2-)  (cytosol)
   Genes: MBPPAJAK_00264
   Rhea 14877

22. N-acetylglutamate synthase, EC 2.3.1.1
   acetyl-CoA(4-) + L-glutamate(1-) => N-acetyl-L-glutamate(2-) + coenzyme A(4-) + hydron  (cytosol)
   Genes: MBPPAJAK_02988
   Rhea 24292

23. acetylglutamate kinase, EC 2.7.2.8
   N-acetyl-L-glutamate(2-) + ATP(4-) => N-acetyl-L-gamma-glutamyl phosphate(3-) + ADP(3-)  (cytosol)
   Genes: MBPPAJAK_04218
   Rhea 14629

24. Ornithine Decarboxylase, EC 4.1.1.17
   hydron + L-ornithinium(1+) => CO2 + 1,4-butanediammonium  (cytosol)
   Genes: MBPPAJAK_03117 or MBPPAJAK_00641
   Rhea 22964

25. Succinylglutamic semialdehyde dehydrogenase, EC 1.2.1.71
   H2O + NAD(1-) + N-succinyl-L-glutamic 5-semialdehyde(2-) => 2 hydron + NADH(2-) + N-(3-carboxylatopropanoyl)-L-glutamate(3-)  (cytosol)
   Genes: MBPPAJAK_01789
   Rhea 10812

26. Succinylglutamate desuccinylase, EC 3.5.1.96
   H2O + N-(3-carboxylatopropanoyl)-L-glutamate(3-) => L-glutamate(1-) + succinate(2-)  (cytosol)
   Genes: MBPPAJAK_01787
   Rhea 15169

27. Proline dehydrogenase (q8)
   L-proline + ubiquinone-8 => (S)-1-pyrroline-5-carboxylate + hydron + ubiquinol-8  (cytosol)
   Genes: MBPPAJAK_00993

28. 1-pyrroline-5-carboxylate dehydrogenase, EC 1.2.1.88, 1.5.1.12
   (S)-1-pyrroline-5-carboxylate + 2 H2O + NAD(1-) => L-glutamate(1-) + hydron + NADH(2-)  (cytosol)
   Genes: MBPPAJAK_00993
   Rhea 16417

29. Glutathionylspermidine synthetase, EC 6.3.1.8, 6.3.1.9
   ATP(4-) + glutathionate(1-) + spermidine(3+) => ADP(3-) + glutathionylspermidinium(2+) + hydron + phosphate  (cytosol)
   Genes: MBPPAJAK_03170
   Rhea 21272

30. Glutathionylspermidine amidase, EC 3.5.1.-, 3.5.1.78
   glutathionylspermidinium(2+) + H2O => glutathionate(1-) + spermidine(3+)  (cytosol)
   Genes: MBPPAJAK_03170
   Rhea 17173

31. Spermidine acetyltransferase, EC 2.3.1.57
   acetyl-CoA(4-) + spermidine(3+) => N(1)-acetylspermidinium(2+) + coenzyme A(4-) + hydron  (cytosol)
   Genes: MBPPAJAK_01629
   Rhea 28150

32. Spermidine acetyltransferase (N8), EC 2.3.1.57, 2.6.1.29
   acetyl-CoA(4-) + spermidine(3+) => coenzyme A(4-) + hydron + N(8)-acetylspermidinium(2+)  (cytosol)
   Genes: MBPPAJAK_01629
   Rhea 28270

33. aminopropylcadaverine synthase, EC 2.5.1, 2.5.1.16
   cadaverine(2+) + S-adenosylmethioninaminium => 5'-S-methyl-5'-thioadenosine + hydron + aminopropylcadaverine(3+)  (cytosol)
   Genes: MBPPAJAK_00121
   Rhea 33387

34. succinate-semialdehyde dehydrogenase (NAD), EC 1.2.1.16, 1.2.1.24
   H2O + NAD(1-) + 4-oxobutanoate => 2 hydron + NADH(2-) + succinate(2-)  (cytosol)
   Genes: MBPPAJAK_01602
   Rhea 13217

35. Arginine succinyltransferase, EC 2.3.1.109
   L-argininium(1+) + succinyl-CoA(5-) => coenzyme A(4-) + hydron + N(2)-(3-carboxylatopropionyl)-L-arginine(1-)  (cytosol)
   Genes: MBPPAJAK_01790
   Rhea 15185

36. carbamoyl-phosphate synthase (glutamine-hydrolysing), EC 6.3.5.5
   2 ATP(4-) + L-glutamine + H2O + hydrogencarbonate => 2 ADP(3-) + carbamoyl phosphate(2-) + L-glutamate(1-) + 2 hydron + phosphate  (cytosol)
   Genes: MBPPAJAK_00029 and MBPPAJAK_00030
   Rhea 18633

37. arginine decarboxylase, EC 4.1.1.19
   L-argininium(1+) + hydron => agmatinium(2+) + CO2  (periplasm)
   Genes: MBPPAJAK_03092
   Rhea 17641

38. aminopeptidase (pro-gly)
   H2O + L-prolinylglycine zwitterion => glycine + L-proline  (cytosol)
   Genes: MBPPAJAK_02640 or MBPPAJAK_00926 or MBPPAJAK_04520 or MBPPAJAK_00259
   Rhea 28799